486.36 (emmamglass/Bacterial_Pathogens_GENRE_Database): Amino sugar and nucleotide sugar metabolism
Organism: Neisseria lactamica
12 reactions and 10 genes.
The model file names no subsystems; reactions are grouped by the subsystem or pathway that their identifiers have in BiGG, VMH, KEGG or MetaCyc, so a group may be only a fragment of its pathway.
The model names genes by KEGG entries, such as nmi:NMO_1195. These are probably homologs, not this organism's own genes.

- CDP-4-dehydro-3,6-dideoxy-D-glucose + H2O + NAD <-> CDP-4-dehydro-6-deoxy-D-glucose + NADH + H+ in the cytosol. CDP-4-dehydro-3,6-dideoxy-D-glucose:NAD+ 3-oxydoreductase (EC 1.17.1.1), encoded by nmi:NMO_1195.
- H2O + NADP + CDP-4-dehydro-3,6-dideoxy-D-glucose <-> NADPH + H+ + CDP-4-dehydro-6-deoxy-D-glucose in the cytosol. CDP-4-dehydro-3,6-dideoxy-D-glucose:NADP+ 3-oxydoreductase (EC 1.17.1.1), encoded by nmi:NMO_1195.
- D-Glucosamine phosphate <-> D-Glucosamine1-phosphate in the cytosol. Phosphoglucosamine Mutase (EC 5.4.2.10), encoded by nmi:NMO_1509.
- Acetyl-CoA + D-Glucosamine1-phosphate -> CoA + H+ + N-Acetyl-D-glucosamine1-phosphate in the cytosol. Glucosamine-1-Phosphate N-Acetyltransferase (EC 2.3.1.157), encoded by nms:NMBM01240355_0041.
- N-Acetyl-D-glucosamine1-phosphate + UTP <-> PPi + UDP-N-acetylglucosamine in the cytosol. Udp-N-Acetylglucosamine Diphosphorylase (EC 2.7.7.23), encoded by nms:NMBM01240355_0041.
- UDP-N-acetylglucosamine + Phosphoenolpyruvate -> UDP-N-acetylglucosamine enolpyruvate + Phosphate in the cytosol. Phosphoenolpyruvate:Udp-N-Acetyl-D-Glucosamine 1-Carboxyvinyl-Transferase (EC 2.5.1.7), encoded by nmd:NMBG2136_0011 or mpli:E1742_16830.
- NADP + UDP-MurNAc <-> NADPH + H+ + UDP-N-acetylglucosamine enolpyruvate in the cytosol. UDP-N-acetylmuramate:NADP+ oxidoreductase (EC 1.1.1.158, 1.3.1.98), encoded by ngo:NGO0394.
- UDP-MurNAc + NAD <-> NADH + H+ + UDP-N-acetylglucosamine enolpyruvate in the cytosol. UDP-N-acetylmuramate:NADP+ oxidoreductase (EC 1.1.1.158, 1.3.1.98), encoded by ngo:NGO0394.
- UDP-N-acetylglucosamine -> UDP-2-acetamido-2,6-dideoxy-beta-L-arabino-4-hexulose + H2O in the cytosol. Udp-N-Acetylglucosamine Hydro-Lyase (Inverting; Udp-2-Acetamido-2,6-Dideoxy-Beta-L-Arabino-Hexos-4-Ulose-Forming) (EC 4.2.1.115), encoded by hmu:Hmuk_1471.
- Chitobiose + H2O <-> 2 N-Acetyl-beta-D-glucosamine in the cytosol. chitobiose N-acetylglucosaminohydrolase (EC 3.2.1.52), encoded by fls:GLV81_17580 or nmw:NMAA_0373.
- H2O <-> N-Acetyl-D-glucosaminide in the cytosol. [1,4-(N-Acetyl-beta-D-glucosaminyl)]n glycanohydrolase (EC 3.2.1.14), encoded by roc:HF520_08005.
- H2O -> N-Acetyl-beta-D-glucosamine in the cytosol. [1,4-(N-Acetyl-beta-D-glucosaminyl)]n glycanohydrolase (EC 3.2.1.14), encoded by roc:HF520_08005.